One subsystem of AGORA2 Escherichia coli DEC6D, a genome-scale metabolic model of Escherichia coli DEC6D, version 2.01: 12 reactions and 19 genes.

reaction | equation | compartment | EC | gene rule | PMID
D-Glutamate hydro-lyase (cyclizing) | D-Glutamate <=> 5-Oxo-D-proline + Water | cytosol | - | BC03_RS08600 | -
glutamate racemase | D-Glutamate <=> L-glutamate | cytosol | 5.1.1.3 | 868163.3.4661.peg | -
4-aminobutyrate transaminase | 4-Aminobutanoate + 2-Oxoglutarate <=> L-glutamate + Succinic semialdehyde | cytosol | 2.6.1.19 | BC03_RS15105 or BC03_RS08320 | -
L-Alanine Transaminase | 2-Oxoglutarate + L-alanine <=> L-glutamate + Pyruvate | cytosol | 2.6.1.2 | 868163.3.2840.peg | -
ATP:L-glutamate 1-phosphotransferase | ATP + L-glutamate + proton <=> ADP + L-Glutamyl 1-phosphate | cytosol | - | BC03_RS07035 or WP_000111269.1 | -
Glutamine Synthetase | ATP + L-glutamate + Ammonium => ADP + L-glutamine + proton + hydrogenphosphate | cytosol | 6.3.1.2 | 868163.3.4551_18.peg | -
glutaminase | L-glutamine + Water => L-glutamate + Ammonium | cytosol | 1.4.1.13, 1.4.7.1, 3.5.1.2, 3.5.1.38, 4.3.3.6, 6.3.4.2, 6.3.5.2, 6.3.5.4, 6.3.5.5 | 868163.3.1863.peg or 868163.3.740.peg | -
Glutamate Decarboxylase | L-glutamate + proton => 4-Aminobutanoate + Carbon dioxide | cytosol | 4.1.1.15 | (BC03_RS14420 or BC03_RS04170) or WP_001300904.1 | -
L-Glutamate:NADP+ oxidoreductase (transaminating) | 2 L-glutamate + Nicotinamide adenine dinucleotide phosphate <=> 2-Oxoglutarate + L-glutamine + proton + Nicotinamide adenine dinucleotide phosphate - reduced | cytosol | 1.4.1.13 | BC03_RS05540 and (BC03_RS08545 or BC03_RS05535) | -
glutamate synthase (NADH2) | 2-Oxoglutarate + L-glutamine + proton + Nicotinamide adenine dinucleotide - reduced => 2 L-glutamate + Nicotinamide adenine dinucleotide | cytosol | 1.4.1.13 | 868163.3.3874_1.peg or 868163.3.3875_2.peg | -
1-pyrroline-5-carboxylate dehydrogenase | 1-Pyrroline-5-carboxylate + 2 Water + Nicotinamide adenine dinucleotide => L-glutamate + proton + Nicotinamide adenine dinucleotide - reduced | cytosol | 1.5.1.12 | BC03_RS16570 | -
1-pyrroline-5-carboxylate dehydrogenase | L-Glutamate 5-semialdehyde + Water + Nicotinamide adenine dinucleotide => L-glutamate + 2 proton + Nicotinamide adenine dinucleotide - reduced | cytosol | 1.5.1.12 | BC03_RS16570 | -

Genes: BC03_RS15105, BC03_RS08320, 868163.3.2840.peg, BC03_RS07035, WP_000111269.1, 868163.3.4551_18.peg, BC03_RS14420, BC03_RS04170, WP_001300904.1, BC03_RS08600, 868163.3.1863.peg, 868163.3.740.peg, BC03_RS05540, BC03_RS08545, BC03_RS05535, 868163.3.4661.peg, 868163.3.3874_1.peg, 868163.3.3875_2.peg, BC03_RS16570

Subsystem: Glutamate metabolism